Phosphatidylcholine Biosynthesis PC(22:1(13Z)/24:0) (SMP0014851, PW015722)

Organism: Homo sapiens
Category: Metabolite Pathway / Metabolic

Summary:
Phosphatidylcholines (PC) are a class of phospholipids that incorporate a phosphocholine headgroup into a diacylglycerol backbone. They are the most abundant phospholipid in eukaryotic cell membranes and has both structural and signalling roles. In eukaryotes, there exist two phosphatidylcholine biosynthesis pathways: the Kennedy pathway and the methylation pathway. The Kennedy pathway begins with the direct phosphorylation of free choline into phosphocholine followed by conversion into CDP-choline and subsequently phosphatidylcholine. It is the major synthesis route in animals. The methylation pathway involves the 3 successive methylations of phosphatidylethanolamine to form phosphatidylcholine. The first reaction of the Kennedy pathway involves the cytosol-localized enzyme choline/ethanolamine kinase catalyzing the conversion of choline into phosphocholine. Second, choline-phosphate cytidylyltransferase, localized to the endoplasmic reticulum membrane, catalyzes the conversion of phosphocholine to CDP-choline. Last, choline/ethanolaminephosphotransferase catalyzes phosphatidylcholine biosynthesis from CDP-choline. It requires either magnesium or manganese ions as cofactors. A parallel Kennedy pathway forms phosphatidylethanolamine from ethanolamine - the only difference being a different enzyme, ethanolamine-phosphate cytidylyltransferase, catalyzing the second step. Phosphatidylethanolamine is also synthesized from phosphatidylserine in the mitochondrial membrane by phosphatidylserine decarboxylase. Phosphatidylethanolamine funnels into the methylation pathway in which phosphatidylethanolamine N-methyltransferase (PEMT) then catalyzes three sequential N-methylation steps to convert phosphatidylethanolamine to phosphatidylcholine. PEMT uses S-adenosyl-L-methionine as a methyl donor.

Reactions and transport:
1. PS(22:1(13Z)/24:0) => PE(22:1(13Z)/24:0) + Carbon dioxide; catalyst: Phosphatidylserine decarboxylase proenzyme (PISD)
2. PE(22:1(13Z)/24:0) + S-Adenosylmethionine => PE-NMe(22:1(13Z)/24:0) + S-Adenosylhomocysteine; catalyst: Phosphatidylethanolamine N-methyltransferase (PEMT)
3. PE-NMe(22:1(13Z)/24:0) + S-Adenosylmethionine => S-Adenosylhomocysteine + PE-NMe2(22:1(13Z)/24:0); catalyst: Phosphatidylethanolamine N-methyltransferase (PEMT); EC 2.1.1.71
4. PE-NMe2(22:1(13Z)/24:0) + S-Adenosylmethionine => S-Adenosylhomocysteine + PC(22:1(13Z)/24:0); catalyst: Phosphatidylethanolamine N-methyltransferase (PEMT); EC 2.1.1.71
5. Ethanolamine + Adenosine triphosphate => Adenosine diphosphate + Hydrogen Ion + O-Phosphoethanolamine; catalyst: Choline kinase alpha (CHKA); EC 2.7.1.82
6. Cytidine triphosphate + O-Phosphoethanolamine => CDP-Ethanolamine + Pyrophosphate; catalyst: Ethanolamine-phosphate cytidylyltransferase (PCYT2); EC 2.7.7.14
7. DG(22:1(13Z)/24:0/0:0) + CDP-Ethanolamine => Cytidine monophosphate + PE(22:1(13Z)/24:0); catalyst: Choline/ethanolaminephosphotransferase 1 (CEPT1)
8. Choline + Adenosine triphosphate => Adenosine diphosphate + Phosphorylcholine; catalyst: Choline kinase alpha (CHKA)
9. Cytidine triphosphate + Phosphorylcholine => CDP-Choline + Pyrophosphate; catalyst: Choline-phosphate cytidylyltransferase A (PCYT1A); EC 2.7.7.15
10. DG(22:1(13Z)/24:0/0:0) + CDP-Choline => Cytidine monophosphate + PC(22:1(13Z)/24:0) + Hydrogen Ion; catalyst: Choline/ethanolaminephosphotransferase 1 (CEPT1)

Proteins:
Phosphatidylethanolamine N-methyltransferase (PEMT, Q9UBM1); Phosphatidylserine decarboxylase proenzyme (PISD, Q9UG56); Ethanolamine-phosphate cytidylyltransferase (PCYT2, Q99447); Choline/ethanolaminephosphotransferase 1 (CEPT1, Q9Y6K0); Choline kinase alpha (CHKA, P35790); Choline-phosphate cytidylyltransferase A (PCYT1A, P49585)

Metabolites:
Adenosine diphosphate; Adenosine triphosphate; CDP-Choline; CDP-Ethanolamine; Carbon dioxide; Choline; Cytidine monophosphate; Cytidine triphosphate; DG(22:1(13Z)/24:0/0:0); Ethanolamine; Hydrogen Ion; O-Phosphoethanolamine; PC(22:1(13Z)/24:0); PE(22:1(13Z)/24:0); PE-NMe(22:1(13Z)/24:0); PE-NMe2(22:1(13Z)/24:0); PS(22:1(13Z)/24:0); Phosphorylcholine; Pyrophosphate; S-Adenosylhomocysteine; S-Adenosylmethionine

References:
PMID 19915674, PMID 22791820, PMID 10893425, PMID 24387990, PMID 24387991, PMID 7918629, PMID 9083101, PMID 14702039